One subsystem of Microcystis_aeruginosa_NIES-843_net_KBase_model (jackmeersman/ComputationalBiologyResearch), a genome-scale metabolic model of Microcystis aeruginosa: 4 reactions and 3 genes.
The model file names no subsystems; reactions are grouped by the subsystem or pathway that their identifiers have in BiGG, VMH, KEGG or MetaCyc, so a group may be only a fragment of its pathway.

reaction | equation | compartment | EC | gene rule | PMID
1-phosphatidyl-1D-myo-inositol-3,4-bisphosphate 4-phosphohydrolase | H2O + 1-Phosphatidyl-1D-myo-inositol 3,4-bisphosphate ⇌ Phosphate + H+ + 1-Phosphatidyl-1D-myo-inositol 3-phosphate | cytosol_0 | 3.1.3.66 | kb|g.1551.peg.71 | -
D-myo-Inositol-3,4-bisphosphate 4-phosphohydrolase | H2O + Inositol 3,4-bisphosphate ⇌ Phosphate + 2 H+ + Inositol 3-phosphate | cytosol_0 | 3.1.3.66 | kb|g.1551.peg.71 | -
S adenosyl L methionine 1D myo inositol 1 O methyltransferase | S-Adenosyl-L-methionine + L-Inositol ⇌ S-Adenosyl-homocysteine + H+ + 1-O-Methyl-myo-inositol | cytosol_0 | 2.1.1.40 | kb|g.1551.peg.3993 | -
3D 3 54 Trihydroxycyclohexane 1 2 dione acylhydrolase decyclizing | H2O + DKDI → H+ + 5-Deoxy glucuronic acid | cytosol_0 | 3.7.1.-, 3.7.1.22 | kb|g.1551.peg.3662 | -

Subsystem: Inositol phosphate metabolism